One subsystem of bin_101 (msysbio/microbetag), a genome-scale metabolic model of an organism or community that the file does not name: 4 reactions and 2 genes.
The model file names no subsystems; reactions are grouped by the subsystem or pathway that their identifiers have in BiGG, VMH, KEGG or MetaCyc, so a group may be only a fragment of its pathway.

1. Galactose-6-phosphate isomerase
   D-Galactose 6-phosphate <=> D-Tagatose 6-phosphate  (cytosol)

2. CT6PT
   CTP + D-Tagatose 6-phosphate => CDP + H+ + D-Tagatose 1,6-biphosphate  (cytosol)
   Genes: c_000000009675_2765_3736__

3. UT6PT
   D-Tagatose 6-phosphate + UTP => H+ + D-Tagatose 1,6-biphosphate + UDP  (cytosol)
   Genes: c_000000009675_2765_3736__

4. Galactose 1 phosphate uridylyltransferase, EC 2.7.7.10, 2.7.7.64
   Alpha-D-Galactose 1-phosphate + H+ + UTP <=> Diphosphate + UDPgalactose  (cytosol)
   Genes: c_000000009675_5096_6097__

Genes: c_000000009675_2765_3736__, c_000000009675_5096_6097__

Subsystem: Galactose metabolism